Cardiolipin Biosynthesis CL(12:0/12:0/16:0/30:0) (SMP0005171, PW005969)

Organism: Saccharomyces cerevisiae
Category: Metabolic

Steps:
1. Hydrogen Ion + Glycerone phosphate + NADPH => NADP + Glycerol 3-phosphate
2. (2E)-Hexadecenoyl-CoA + Glycerol 3-phosphate => Coenzyme A + 1-palmitoylglycerol 3-phosphate; catalysed by Glycerol-3-phosphate O-acyltransferase (GPT2, SCT1)
3. Palmityl-CoA + 1-palmitoylglycerol 3-phosphate => Coenzyme A + PA(12:0/12:0); catalysed by oleoyl-CoA: lysophosphatidate acyltransferase (LOA1, ALE1, TGL4, SLC1, TGL5)
4. Transport: PA(12:0/12:0) [Endoplasmic Reticulum] => PA(12:0/12:0) [Mitochondrial Outer Membrane]; transporter: ERMES COMPLEX (MMM1, MDM12, MDM10, MDM34)
5. Transport: PA(12:0/12:0) [Mitochondrial Outer Membrane] => PA(12:0/12:0) [Inner Membrane]; transporter: Ups1/Mdm35p heterodimer (UPS1, MDM35)
6. Cytidine triphosphate + Hydrogen Ion + PA(12:0/12:0) => CDP-DG(12:0/12:0) + Pyrophosphate; catalysed by Phosphatidate cytidylyltransferase (CDS1, TAM41); EC 2.7.7.41
7. CDP-DG(12:0/12:0) + Glycerol 3-phosphate => Cytidine monophosphate + PGP(12:0/12:0) + Hydrogen Ion; catalysed by CDP-diacylglycerol--glycerol-3-phosphate 3-phosphatidyltransferase (PGS1); EC 2.7.8.5
8. Water + PGP(12:0/12:0) => PG(12:0/12:0) + Phosphate; catalysed by Phosphatidylglycerophosphatase GEP4, mitochondrial (GEP4); EC 3.1.3.27
9. PG(12:0/12:0) + CDP-DG(16:0/30:0) => Cytidine monophosphate + Hydrogen Ion + CL(12:0/12:0/16:0/30:0); catalysed by Cardiolipin synthase (CMP-forming) (CRD1); EC 2.7.8.41
10. CL(12:0/12:0/16:0/30:0) => CL(12:0/12:0/16:0/30:0) (the change is not specified)
11. CL(12:0/12:0/16:0/30:0) => 1-MLCL(0:0/12:0/12:0/16:0); catalysed by lipase Cldp1 (CENPK1137D_3078)
12. 1-MLCL(0:0/12:0/12:0/16:0) => 2-MLCL(12:0/12:0/16:0/0:0)
13. 2-MLCL(12:0/12:0/16:0/0:0) => 2-MLCL(12:0/12:0/16:0/0:0) (the change is not specified)
14. 2-MLCL(12:0/12:0/16:0/0:0) => CL(12:0/12:0/16:0/30:0); catalysed by transacylase Taz1p (CENPK1137D_1833)

Proteins:
Glycerol-3-phosphate O-acyltransferase 2 (GPT2, P36148); Glycerol-3-phosphate O-acyltransferase 1 (SCT1, P32784); acyl-CoA:lyso-phospholipid acyltransferase (ALE1, Q08548); Probable 1-acyl-sn-glycerol-3-phosphate acyltransferase (SLC1, P33333); Lipase 4 (TGL4, P36165); Lysophosphatidic acid:oleoyl-CoA acyltransferase 1 (LOA1, Q06508); Lipase 5 (TGL5, Q12043); CDP-diacylglycerol--glycerol-3-phosphate 3-phosphatidyltransferase (PGS1, P25578); Phosphatidate cytidylyltransferase, mitochondrial (TAM41, P53230); Phosphatidylglycerophosphatase GEP4, mitochondrial (GEP4, P38812); Protein UPS1, mitochondrial (UPS1, Q05776); Mitochondrial distribution and morphology protein 34 (MDM34, P53083); Phosphatidate cytidylyltransferase (CDS1, P38221); Mitochondrial distribution and morphology protein 35 (MDM35, O60200); Maintenance of mitochondrial morphology protein 1 (MMM1, P41800); Mitochondrial distribution and morphology protein 10 (MDM10, P18409); Mitochondrial distribution and morphology protein 12 (MDM12, Q92328); Cardiolipin synthase (CMP-forming) (CRD1, Q07560); lipase Cldp1 (CENPK1137D_3078, N1P9W4); transacylase Taz1p (CENPK1137D_1833, N1NWI7)

Metabolites:
(2E)-Hexadecenoyl-CoA; 1-MLCL(0:0/12:0/12:0/16:0); 1-palmitoylglycerol 3-phosphate; 2-MLCL(12:0/12:0/16:0/0:0); CDP-DG(12:0/12:0); CDP-DG(16:0/30:0); CL(12:0/12:0/16:0/30:0); Coenzyme A; Cytidine monophosphate; Cytidine triphosphate; Glycerol 3-phosphate; Glycerone phosphate; Hydrogen Ion; NADP; NADPH; PA(12:0/12:0); PG(12:0/12:0); PGP(12:0/12:0); Palmityl-CoA; Phosphate; Pyrophosphate; Water

Summary:
The biosynthesis of cardiolipin (CL) begins in the endoplasmic reticulum. Glycerone phosphate interacts with an NADPH resulting in the release of NADP and glycerol 3-phosphate. Glycerol 3-phosphate reacts with glycerol-3-phosphate O-acyltransferase resulting in the release of 1-acyl-sn-glycerol 3-phosphate (lysophosphatidic acid or LysoPA). The resulting compound reacts with an acyl-CoA via lysophosphatidate acyltransferase, resulting in the release of a phosphatidic acid (PA or 1,2-diacyl-sn-glycerol 3-phosphate). Phosphatidic acid is transported to the mitochondrial outer membrane. Once in, it gets transported into the mitochondrial inner membrane. The phosphatidic acid reacts with cytidine triphosphate through a phosphatidate cytidyltransferase resulting in the release of a CDP-diacylglycerol (CDP-DG). The resulting compound reacts with a glycerol 3-phosphate through a CDP-diacylglycerol-glycerol-3-phosphate 3-phosphatidyltransferase resulting in the release of cytidine monophosphate and phosphatidylglycerophosphate (PGP). PGP reacts with phosphatidylglycerophosphatase GEP4 resulting in the release of phosphatidylglycerol (PG). PG reacts with a CDP-DG through a cardiolipin synthase resulting in the release of CL and cytidine monophosphate. Cardiolipin remodelling begins with the removal of an acyl chain to form 1-monolysocardiolipin (1-MLCL) via the lipase Cld1p. This is followed by the enzyme Taz1p transferring an acyl chain from a phospholipid (e.g. phosphatidylcholine) to reform cardiolipin.